# Histidine metabolism - Yersinia pestis Shasta
KEGG pathway ypv00340
Organism: Yersinia pestis Shasta (Prokaryotes > Bacteria > Enterobacteria > Yersinia)
The steps and any description are KEGG's general ones. This genome's genes are matched to them by orthology.
Class: Metabolism > Amino acid metabolism

## Histidine biosynthesis, PRPP => histidine (module M00026, complete in this genome)
Step 1: 5-Phospho-alpha-D-ribose 1-diphosphate <=> 1-(5-Phospho-D-ribosyl)-ATP. 1-(5-Phospho-D-ribosyl)-ATP + Diphosphate <=> ATP + 5-Phospho-alpha-D-ribose 1-diphosphate (R01071, EC 2.4.2.17). Catalysed by ATP phosphoribosyltransferase: hisG (BZ15_2003).
Step 2: 1-(5-Phospho-D-ribosyl)-ATP => Phosphoribosyl-AMP. 1-(5-Phospho-D-ribosyl)-ATP + H2O <=> Phosphoribosyl-AMP + Diphosphate (R04035, EC 3.6.1.31). Catalysed by phosphoribosyl-AMP cyclohydrolase / phosphoribosyl-ATP pyrophosphohydrolase: hisE (BZ15_2010).
Step 3: Phosphoribosyl-AMP => 5-(5-Phospho-D-ribosylaminoformimino)-1-(5-phosphoribosyl)-imidazole-4-carboxamide. Phosphoribosyl-AMP + H2O <=> 5-(5-Phospho-D-ribosylaminoformimino)-1-(5-phosphoribosyl)-imidazole-4-carboxamide (R04037, EC 3.5.4.19). Catalysed by phosphoribosyl-AMP cyclohydrolase / phosphoribosyl-ATP pyrophosphohydrolase: hisE.
Step 4: 5-(5-Phospho-D-ribosylaminoformimino)-1-(5-phosphoribosyl)-imidazole-4-carboxamide <=> N-(5'-Phospho-D-1'-ribulosylformimino)-5-amino-1-(5''-phospho-D-ribosyl)-4-imidazolecarboxamide (R04640, EC 5.3.1.16). Catalysed by phosphoribosylformimino-5-aminoimidazole carboxamide ribotide isomerase: hisA (BZ15_2008).
Step 5: N-(5'-Phospho-D-1'-ribulosylformimino)-5-amino-1-(5''-phospho-D-ribosyl)-4-imidazolecarboxamide => D-erythro-1-(Imidazol-4-yl)glycerol 3-phosphate. N-(5'-Phospho-D-1'-ribulosylformimino)-5-amino-1-(5''-phospho-D-ribosyl)-4-imidazolecarboxamide + L-Glutamine <=> D-erythro-1-(Imidazol-4-yl)glycerol 3-phosphate + 1-(5'-Phosphoribosyl)-5-amino-4-imidazolecarboxamide + L-Glutamate (R04558, EC 4.3.2.10). Catalysed by imidazole glycerol-phosphate synthase subunit HisF: hisF (BZ15_2009); imidazole glycerol-phosphate synthase subunit HisH: hisH (BZ15_2007).
Step 6: D-erythro-1-(Imidazol-4-yl)glycerol 3-phosphate => 3-(Imidazol-4-yl)-2-oxopropyl phosphate. D-erythro-1-(Imidazol-4-yl)glycerol 3-phosphate <=> 3-(Imidazol-4-yl)-2-oxopropyl phosphate + H2O (R03457, EC 4.2.1.19). Catalysed by imidazoleglycerol-phosphate dehydratase / histidinol-phosphatase: hisB (BZ15_2006).
Step 7: 3-(Imidazol-4-yl)-2-oxopropyl phosphate <=> L-Histidinol phosphate. L-Histidinol phosphate + 2-Oxoglutarate <=> 3-(Imidazol-4-yl)-2-oxopropyl phosphate + L-Glutamate (R03243, EC 2.6.1.9). Catalysed by histidinol-phosphate aminotransferase: hisC (BZ15_2005).
Step 8: L-Histidinol phosphate => L-Histidinol. L-Histidinol phosphate + H2O <=> L-Histidinol + Orthophosphate (R03013, EC 3.1.3.15). Catalysed by imidazoleglycerol-phosphate dehydratase / histidinol-phosphatase: hisB; histidinol-phosphatase: BZ15_2239.
Step 9: L-Histidinol => L-Histidinal. L-Histidinol + NAD+ <=> L-Histidinal + NADH + H+ (R03012, EC 1.1.1.23). Catalysed by histidinol dehydrogenase: hisD (BZ15_2004).
Step 10: L-Histidinal => L-Histidine. L-Histidinal + H2O + NAD+ <=> L-Histidine + NADH + H+ (R01163, EC 1.1.1.23). Catalysed by histidinol dehydrogenase: hisD.

## Histidine degradation, histidine => N-formiminoglutamate => glutamate (module M00045, complete in this genome)
Step 1: L-Histidine => Urocanate. L-Histidine <=> Urocanate + Ammonia (R01168, EC 4.3.1.3). Catalysed by histidine ammonia-lyase: hutH (BZ15_3690).
Step 2: Urocanate => 4-Imidazolone-5-propanoate. 4-Imidazolone-5-propanoate <=> Urocanate + H2O (R02914, EC 4.2.1.49). Catalysed by urocanate hydratase: hutU (BZ15_3689).
Step 3: 4-Imidazolone-5-propanoate => N-Formimino-L-glutamate. 4-Imidazolone-5-propanoate + H2O <=> N-Formimino-L-glutamate (R02288, EC 3.5.2.7). Catalysed by imidazolonepropionase: hutI (BZ15_1569).
Step 4: N-Formimino-L-glutamate => N-Formyl-L-glutamate. N-Formimino-L-glutamate + H2O <=> N-Formyl-L-glutamate + Ammonia (R02286, EC 3.5.3.13). Catalysed by formimidoylglutamate deiminase: hutF (BZ15_1567).
Step 5: N-Formyl-L-glutamate => L-Glutamate. N-Formyl-L-glutamate + H2O <=> Formate + L-Glutamate (R00525, EC 3.5.1.68). Catalysed by N-formylglutamate deformylase: hutG (BZ15_1570).

## Further reactions
L-Glutamate + L-Cysteine => gamma-L-Glutamyl-L-cysteine. ATP + L-Glutamate + L-Cysteine <=> ADP + Orthophosphate + gamma-L-Glutamyl-L-cysteine (R00894, EC 6.3.2.2). Catalysed by glutamate---cysteine ligase: gshA (BZ15_226).

## Modules complete in this genome
Histidine biosynthesis, PRPP => histidine (M00026)
Histidine degradation, histidine => N-formiminoglutamate => glutamate (M00045)
